Reactions with no subsystem in Escherichia coli (genome 562.58215) (part 2 of 4)
Subsystem of BiGGr 562_58215, a genome-scale metabolic model of Escherichia coli (genome 562.58215). It holds 580 reactions and 254 genes.

144. Acyl-phosphate:glycerol-3-phosphate acyltransferase (C18:0)
   sn-glycerol 3-phosphate(2-) + Octadecanoyl-phosphate (n-C18:0) => 1-stearoyl-sn-glycero-3-phosphate(2-) + hydron + phosphate  (cytosol)
   Genes: MILNIBAC_03473

145. Enoyl-[acyl-carrier-protein] reductase (NADPH) (n-C18:0)
   hydron + NADPH(4-) + Trans-octadec-2-enoyl-[acyl-carrier protein] => NADP(3-) + Octadecanoyl-ACP (n-C18:0ACP)  (cytosol)
   Genes: MILNIBAC_00862

146. 3-oxoacyl-[acyl-carrier-protein] reductase (n-C16:0)
   3-Oxohexadecanoyl-[acyl-carrier protein] + hydron + NADPH(4-) <=> R-3-hydroxypalmitoyl-[acyl-carrier protein] + NADP(3-)  (cytosol)
   Genes: MILNIBAC_01101

147. 3-hydroxyacyl-[acyl-carrier-protein] dehydratase (n-C16:0)
   R-3-hydroxypalmitoyl-[acyl-carrier protein] => H2O + Trans-Hexadec-2-enoyl-[acyl-carrier protein]  (cytosol)
   Genes: MILNIBAC_01235 or MILNIBAC_01963

148. Enoyl-[acyl-carrier-protein] reductase (NADPH) (n-C16:0)
   hydron + NADPH(4-) + Trans-Hexadec-2-enoyl-[acyl-carrier protein] => NADP(3-) + Palmitoyl-ACP (n-C16:0ACP)  (cytosol)
   Genes: MILNIBAC_00862

149. 3-oxoacyl-[acyl-carrier-protein] synthase (n-C18:0)
   hydron + Malonyl-[acyl-carrier protein] + Palmitoyl-ACP (n-C16:0ACP) => 3-Oxooctadecanoyl-[acyl-carrier protein] + Acyl carrier protein + CO2  (cytosol)
   Genes: MILNIBAC_01099 or MILNIBAC_04191

150. 3-oxoacyl-[acyl-carrier-protein] reductase (n-C18:0)
   3-Oxooctadecanoyl-[acyl-carrier protein] + hydron + NADPH(4-) <=> (R)-3-Hydroxyoctadecanoyl-[acyl-carrier protein] + NADP(3-)  (cytosol)
   Genes: MILNIBAC_01101

151. 3-hydroxyacyl-[acyl-carrier-protein] dehydratase (n-C18:0)
   (R)-3-Hydroxyoctadecanoyl-[acyl-carrier protein] => H2O + Trans-octadec-2-enoyl-[acyl-carrier protein]  (cytosol)
   Genes: MILNIBAC_01235 or MILNIBAC_01963

152. Biomass reaction
   0.000223 (6R)-10-formyltetrahydrofolate(2-) [cytosol] + 2.6e-05 di-mu-sulfido-diiron(2+) [cytosol] + 0.000223 3-(all-trans-octaprenyl)benzene-1,2-diol [cytosol] + 0.00026 tetra-mu3-sulfido-tetrairon(2+) [cytosol] + 0.513689 L-alanine [cytosol] + 0.000223 (S)-S-adenosyl-L-methionine [cytosol] + 0.295792 L-argininium(1+) [cytosol] + 0.241055 L-asparagine [cytosol] + 0.241055 L-aspartate(1-) [cytosol] + 75.5522 ATP(4-) [cytosol] + 2e-06 biotinate [cytosol] + 0.005205 calcium(2+) [cytosol] + 0.005205 chloride [cytosol] + 0.000576 coenzyme A(4-) [cytosol] + 2.5e-05 cobalt(2+) [cytosol] + 0.133508 CTP(4-) [cytosol] + 0.000709 copper(2+) [cytosol] + 0.09158 L-cysteine zwitterion [cytosol] + 0.026166 dATP(4-) [cytosol] + 0.027017 dCTP(4-) [cytosol] + 0.027017 dGTP(4-) [cytosol] + 0.026166 dTTP(4-) [cytosol] + 0.000223 FAD [cytosol] + 0.006715 iron(2+) [cytosol] + 0.007808 iron(3+) [cytosol] + 0.26316 L-glutamine [cytosol] + 0.26316 L-glutamate(1-) [cytosol] + 0.612638 glycine [cytosol] + 0.215096 GTP(4-) [cytosol] + 70.0288 H2O [cytosol] + 0.094738 L-histidine zwitterion [cytosol] + 0.290529 L-isoleucine zwitterion [cytosol] + 0.195193 potassium(1+) [cytosol] + 0.019456 (KDO)2-lipid IVA(6-) [extracellular space] + 0.450531 L-leucine zwitterion [cytosol] + 0.343161 L-lysinium(1+) [cytosol] + 0.153686 L-methionine [cytosol] + 0.008675 magnesium(2+) [cytosol] + 0.000223 (6R)-5,10-methylenetetrahydrofolate(2-) [cytosol] + 0.000691 manganese(2+) [cytosol] + 7e-06 molybdate [cytosol] + 0.013894 Two disacharide linked murein units, pentapeptide crosslinked tetrapeptide (A2pm->D-ala) (middle of chain) [periplasm] + 0.001831 NAD(1-) [cytosol] + 0.000447 NADP(3-) [cytosol] + 0.013013 ammonium [cytosol] + 0.000323 nickel(2+) [cytosol] + 0.063814 1,2-dihexadecanoyl-sn-glycero-3-phosphoethanolamine zwitterion [periplasm] + 0.075214 Phosphatidylethanolamine (dihexadec-9enoyl, n-C16:1) [periplasm] + 0.185265 L-phenylalanine zwitterion [cytosol] + 0.000223 ferroheme b(2-) [cytosol] + 0.221055 L-proline [cytosol] + 0.000223 pyridoxal 5'-phosphate(2-) [cytosol] + 0.000223 riboflavin [cytosol] + 0.215792 L-serine [cytosol] + 0.000223 siroheme(8-) [cytosol] + 0.004338 sulfate [cytosol] + 9.8e-05 succinyl-CoA(5-) [cytosol] + 0.000223 (6S)-5,6,7,8-tetrahydrofolate(2-) [cytosol] + 0.000223 thiamine(1+) diphosphate(3-) [cytosol] + 0.253687 L-threonine zwitterion [cytosol] + 0.056843 L-tryptophan zwitterion [cytosol] + 0.137896 L-tyrosine [cytosol] + 5.5e-05 ditrans,polycis-undecaprenyl diphosphate(3-) [cytosol] + 0.144104 UTP(4-) [cytosol] + 0.423162 L-valine zwitterion [cytosol] + 0.000341 zinc(2+) [cytosol] => 75.3772 ADP(3-) [cytosol] + 75.3772 hydron [cytosol] + 75.3732 phosphate [cytosol] + 0.773903 diphosphate(3-) [cytosol]

153. Phosphatidylserine decarboxylase (n-C16:0)
   hydron + Phosphatidylserine (dihexadecanoyl, n-C16:0) => CO2 + 1,2-dihexadecanoyl-sn-glycero-3-phosphoethanolamine zwitterion  (cytosol)
   Genes: MILNIBAC_02348

154. Phosphatidylserine decarboxylase (n-C16:1)
   hydron + Phosphatidylserine (dihexadec-9-enoyl, n-C16:1) => CO2 + Phosphatidylethanolamine (dihexadec-9enoyl, n-C16:1)  (cytosol)
   Genes: MILNIBAC_02348

155. Cyclopropane fatty acid synthase (Phosphatidylethanolamine, n-C16:0)
   2 (S)-S-adenosyl-L-methionine + Phosphatidylethanolamine (dihexadec-9enoyl, n-C16:1) => 2 S-adenosyl-L-homocysteine zwitterion + Cyclopropane phosphatidylethanolamine (dihexadec-9,10-cyclo-anoyl, n-C16:0 cyclo) + 2 hydron  (cytosol)
   Genes: MILNIBAC_00480

156. Phosphatidylserine decarboxylase (n-C18:0)
   hydron + Phosphatidylserine (dioctadecanoyl, n-C18:0) => CO2 + 1,2-distearoylphosphatidylethanolamine zwitterion  (cytosol)
   Genes: MILNIBAC_02348

157. FAD reductase
   FAD + hydron + NADPH(4-) => FADH2(2-) + NADP(3-)  (cytosol)
   Genes: MILNIBAC_03793 and MILNIBAC_03794

158. Fe-enterobactin reduction (Fe(III)-unloading)
   FADH2(2-) + 2 Fe-enterobactin => 2 enterobactin + FAD + 2 iron(2+) + 2 hydron  (cytosol)

159. SUF [2Fe-2S] Synthesis
   ATP(4-) + FADH2(2-) + 2 iron(2+) + H2O + SufBCD scaffold complex + 2 SufSE with bound sulfur => ADP(3-) + FAD + 7 hydron + phosphate + SufBCD with bound [2Fe-2S] cluster + 2 SufSE sulfur acceptor complex  (cytosol)
   Genes: MILNIBAC_00461 and MILNIBAC_00458 and MILNIBAC_00460 and MILNIBAC_00459 and MILNIBAC_00462

160. SUF [2Fe-2S] Transfer
   4 hydron + SufBCD with bound [2Fe-2S] cluster => di-mu-sulfido-diiron(2+) + SufBCD scaffold complex  (cytosol)
   Genes: MILNIBAC_00459 and MILNIBAC_00460 and MILNIBAC_00457 and MILNIBAC_00458

161. Biotin synthase
   di-mu-sulfido-diiron(2+) + (S)-S-adenosyl-L-methionine + (4R,5S)-dethiobiotin(1-) => [2Fe-1S] desulfurated iron-sulfur cluster + biotinate + 5'-deoxyadenosine + hydron + L-methionine  (cytosol)
   Genes: MILNIBAC_01418

162. SUF [2Fe-2S] regeneration
   [2Fe-1S] desulfurated iron-sulfur cluster + ATP(4-) + H2O + SufBCD scaffold complex + SufSE with bound sulfur => ADP(3-) + 5 hydron + phosphate + SufBCD with bound [2Fe-2S] cluster + SufSE sulfur acceptor complex  (cytosol)
   Genes: MILNIBAC_00461 and MILNIBAC_00462 and MILNIBAC_00459 and MILNIBAC_00460 and MILNIBAC_00458

163. SUF [2Fe-2S] Synthesis II
   ATP(4-) + FADH2(2-) + 2 iron(2+) + H2O + SufBCD with bound [2Fe-2S] cluster + 2 SufSE with bound sulfur => ADP(3-) + FAD + 7 hydron + phosphate + SufBCD with two bound [2Fe-2S] clusters + 2 SufSE sulfur acceptor complex  (cytosol)
   Genes: MILNIBAC_00461 and MILNIBAC_00458 and MILNIBAC_00460 and MILNIBAC_00459 and MILNIBAC_00462

164. SUF [4Fe-4S] Reduction
   FADH2(2-) + 2 hydron + SufBCD with two bound [2Fe-2S] clusters => FAD + SufBCD with bound [4Fe-4S] cluster  (cytosol)
   Genes: MILNIBAC_00459 and MILNIBAC_00460 and MILNIBAC_00458

165. SUF [4Fe-4S] Transfer
   4 hydron + SufBCD with bound [4Fe-4S] cluster => tetra-mu3-sulfido-tetrairon(2+) + SufBCD scaffold complex  (cytosol)
   Genes: MILNIBAC_00459 and MILNIBAC_00460 and MILNIBAC_00457 and MILNIBAC_00458

166. Lipoate synthase
   tetra-mu3-sulfido-tetrairon(2+) + 2 (S)-S-adenosyl-L-methionine + hydron + NAD(1-) + Octanoate (protein bound) => di-mu-sulfido-diiron(2+) + 2 5'-deoxyadenosine + 2 iron(2+) + Lipoate (protein bound) + 2 L-methionine + NADH(2-)  (cytosol)
   Genes: MILNIBAC_01559

167. ISC [2Fe-2S] Synthesis
   FADH2(2-) + 2 iron(2+) + 2 IscS with bound sulfur + IscU scaffold protein => FAD + 6 hydron + 2 IscS sulfur acceptor protein + IscU with bound [2Fe-2S] cluster  (cytosol)
   Genes: MILNIBAC_04003 and MILNIBAC_04004

168. ISC Cysteine desulfuration
   L-cysteine zwitterion + IscS sulfur acceptor protein => L-alanine + IscS with bound sulfur  (cytosol)
   Genes: MILNIBAC_04003

169. MoaD sulfuration (nadh, assumed)
   IscS with bound sulfur + MoaD Protein with bound AMP + NADH(2-) => adenosine 5'-monophosphate(2-) + IscS sulfur acceptor protein + MoaD Protein with thiocarboxylate + NAD(1-)  (cytosol)
   Genes: MILNIBAC_01409 and MILNIBAC_04003

170. Molybdopterin synthase
   Cyclic pyranopterin monophosphate + copper(2+) + 2 MoaD Protein with thiocarboxylate => 5 hydron + 2 MoaD Protein with carboxylate + Molybdopterin  (cytosol)
   Genes: MILNIBAC_01408 and MILNIBAC_01409

171. Molybdopterin synthase sulfurylase
   ATP(4-) + hydron + MoaD Protein with carboxylate => MoaD Protein with bound AMP + diphosphate(3-)  (cytosol)
   Genes: MILNIBAC_01364

172. Molybdopterin adenylyltransferase
   ATP(4-) + hydron + Molybdopterin => Adenylated molybdopterin + diphosphate(3-)  (cytosol)
   Genes: MILNIBAC_02126

173. Bis-molybdenum cofactor synthase
   Molybdenum cofactor + Adenylated molybdopterin => adenosine 5'-monophosphate(2-) + Bis-molybdenum cofactor + copper(2+)  (cytosol)
   Genes: MILNIBAC_01363

174. Bis-molybdopterin guanine dinucleotide synthase (single GDP)
   Bis-molybdenum cofactor + GTP(4-) + hydron => Bis-molybdopterin mono-guanine dinucleotide + diphosphate(3-)  (cytosol)
   Genes: MILNIBAC_02667 or (MILNIBAC_02667 and MILNIBAC_02668)

175. Bis-molybdopterin guanine dinucleotide synthase
   Bis-molybdopterin mono-guanine dinucleotide + GTP(4-) + hydron => Bis-molybdopterin guanine dinucleotide + diphosphate(3-)  (cytosol)
   Genes: (MILNIBAC_02667 and MILNIBAC_02668) or MILNIBAC_02667

176. Tungsten bispterin cofactor synthase
   Adenylated molybdopterin + Tungsten binding cofactor => adenosine 5'-monophosphate(2-) + Tungsten bispterin cofactor + copper(2+)  (cytosol)
   Genes: MILNIBAC_01363

177. Tungsten bispterin guanine dinucleotide synthase (single GDP)
   Tungsten bispterin cofactor + GTP(4-) + hydron => Tungsten bispterin cofactor mono-guanine dinucleotide + diphosphate(3-)  (cytosol)
   Genes: (MILNIBAC_02667 and MILNIBAC_02668) or MILNIBAC_02667

178. Tungsten bispterin guanine dinucleotide synthase
   Tungsten bispterin cofactor mono-guanine dinucleotide + GTP(4-) + hydron => Tungsten bispterin cofactor guanine dinucleotide + diphosphate(3-)  (cytosol)
   Genes: (MILNIBAC_02667 and MILNIBAC_02668) or MILNIBAC_02667

179. Tungsten pterin cofactor synthase
   2 hydron + Adenylated molybdopterin + tungstate => adenosine 5'-monophosphate(2-) + copper(2+) + H2O + Tungsten binding cofactor  (cytosol)
   Genes: MILNIBAC_01363

180. Molybdenum cofactor synthase
   2 hydron + molybdate + Adenylated molybdopterin => adenosine 5'-monophosphate(2-) + copper(2+) + H2O + Molybdenum cofactor  (cytosol)
   Genes: MILNIBAC_01363

181. Molybdopterin guanine dinucleotide synthase
   GTP(4-) + hydron + Molybdenum cofactor => Molybdopterin guanine dinucleotide + diphosphate(3-)  (cytosol)
   Genes: (MILNIBAC_02667 and MILNIBAC_02668) or MILNIBAC_02667

182. Molybdopterin cytidine dinucleotide synthase
   CTP(4-) + hydron + Molybdenum cofactor => Molybdopterin cytosine dinucleotide + diphosphate(3-)  (cytosol)
   Genes: MILNIBAC_03667

183. Enoyl-[acyl-carrier-protein] reductase (NADH) (n-C14:0)
   hydron + NADH(2-) + Trans-Tetradec-2-enoyl-[acyl-carrier protein] => Myristoyl-ACP (n-C14:0ACP) + NAD(1-)  (cytosol)
   Genes: MILNIBAC_00862

184. Endotoxin Synthesis (myristoyl transferase)
   KDO(2)-lipid IV(A) with palmitoleoyl + Myristoyl-ACP (n-C14:0ACP) => Acyl carrier protein + Cold adapted KDO(2)-lipid (A)  (cytosol)
   Genes: MILNIBAC_00266

185. Glycerol-3-phosphate acyltransferase (C14:0)
   sn-glycerol 3-phosphate(2-) + Myristoyl-ACP (n-C14:0ACP) => 1-tetradecanoyl-sn-glycerol 3-phosphate + Acyl carrier protein  (cytosol)
   Genes: MILNIBAC_01100 and MILNIBAC_02466

186. 1-tetradecanoyl-sn-glycerol 3-phosphate O-acyltransferase (n-C14:0)
   1-tetradecanoyl-sn-glycerol 3-phosphate + Myristoyl-ACP (n-C14:0ACP) => Acyl carrier protein + 1,2-dimyrsitoylphosphatidate(2-)  (cytosol)
   Genes: MILNIBAC_03509

187. 3-oxoacyl-[acyl-carrier-protein] synthase (n-C16:0)
   hydron + Malonyl-[acyl-carrier protein] + Myristoyl-ACP (n-C14:0ACP) => 3-Oxohexadecanoyl-[acyl-carrier protein] + Acyl carrier protein + CO2  (cytosol)
   Genes: MILNIBAC_04191 or MILNIBAC_01099

188. Fatty-acyl-ACP hydrolase
   H2O + Myristoyl-ACP (n-C14:0ACP) => Acyl carrier protein + hydron + tetradecanoate  (cytosol)
   Genes: MILNIBAC_01761

189. Enoyl-[acyl-carrier-protein] reductase (NADPH) (n-C16:1)
   hydron + NADPH(4-) + Trans-3-cis-9-palmitoleoyl-[acyl-carrier protein] => Cis-hexadec-9-enoyl-[acyl-carrier protein] (n-C16:1) + NADP(3-)  (cytosol)
   Genes: MILNIBAC_00862

190. Glycerol-3-phosphate acyltransferase (C16:1)
   sn-glycerol 3-phosphate(2-) + Cis-hexadec-9-enoyl-[acyl-carrier protein] (n-C16:1) => 1-hexadec-9-enoyl-sn-glycerol 3-phosphate + Acyl carrier protein  (cytosol)
   Genes: MILNIBAC_01100 and MILNIBAC_02466

191. 1-hexadec-7-enoyl-sn-glycerol 3-phosphate O-acyltransferase (n-C16:1)
   1-hexadec-9-enoyl-sn-glycerol 3-phosphate + Cis-hexadec-9-enoyl-[acyl-carrier protein] (n-C16:1) => Acyl carrier protein + 1,2-dihexadec-9-enoyl-sn-glycerol 3-phosphate  (cytosol)
   Genes: MILNIBAC_03509

192. Fatty-acyl-ACP hydrolase
   H2O + Cis-hexadec-9-enoyl-[acyl-carrier protein] (n-C16:1) => Acyl carrier protein + hydron + palmitoleate  (cytosol)
   Genes: MILNIBAC_01761

193. 3-oxoacyl-[acyl-carrier-protein] synthase (n-C14:0)
   Dodecanoyl-ACP (n-C12:0ACP) + hydron + Malonyl-[acyl-carrier protein] => 3-Oxotetradecanoyl-[acyl-carrier protein] + Acyl carrier protein + CO2  (cytosol)
   Genes: MILNIBAC_04191 or MILNIBAC_01099

194. Enoyl-[acyl-carrier-protein] reductase (NADPH) (n-C10:0)
   hydron + NADPH(4-) + Trans-Dec-2-enoyl-[acyl-carrier protein] => Decanoyl-ACP (n-C10:0ACP) + NADP(3-)  (cytosol)
   Genes: MILNIBAC_00862

195. Fatty-acyl-ACP hydrolase
   Decanoyl-ACP (n-C10:0ACP) + H2O => Acyl carrier protein + decanoate + hydron  (cytosol)
   Genes: MILNIBAC_01761

196. Enoyl-[acyl-carrier-protein] reductase (NADH) (n-C12:1)
   hydron + NADH(2-) + Trans-3-cis-5-dodecenoyl-[acyl-carrier protein] => Cis-dodec-5-enoyl-[acyl-carrier protein] (n-C12:1) + NAD(1-)  (cytosol)
   Genes: MILNIBAC_00862

197. Sirohydrochlorin dehydrogenase (NAD)
   precorrin-2(7-) + NAD(1-) => hydron + NADH(2-) + Sirohydrochlorin  (cytosol)
   Genes: MILNIBAC_03183

198. Phosphatidylserine decarboxylase (n-C14:1)
   hydron + Phosphatidylserine (ditetradec-7-enoyl, n-C14:1) => CO2 + Phosphatidylethanolamine (ditetradec-7-enoyl, n-C14:1)  (cytosol)
   Genes: MILNIBAC_02348

199. Enoyl-[acyl-carrier-protein] reductase (NADH) (n-C10:0)
   hydron + NADH(2-) + Trans-Dec-2-enoyl-[acyl-carrier protein] => Decanoyl-ACP (n-C10:0ACP) + NAD(1-)  (cytosol)
   Genes: MILNIBAC_00862

200. 4-amino-2-methyl-5-phosphomethylpyrimidine synthetase
   5-amino-1-(5-phospho-D-ribosyl)imidazole + H2O + NAD(1-) => 4-amino-2-methyl-5-phosphonatooxymethylpyrimidine(2-) + 2 formate + 3 hydron + NADH(2-)  (cytosol)
   Genes: MILNIBAC_02520

201. Enoyl-[acyl-carrier-protein] reductase (NADH) (n-C12:0)
   hydron + NADH(2-) + Trans-Dodec-2-enoyl-[acyl-carrier protein] => Dodecanoyl-ACP (n-C12:0ACP) + NAD(1-)  (cytosol)
   Genes: MILNIBAC_00862

202. Glycerol-3-phosphate acyltransferase (C12:0)
   Dodecanoyl-ACP (n-C12:0ACP) + sn-glycerol 3-phosphate(2-) => 1-lauroyl-sn-glycerol 3-phosphate(2-) + Acyl carrier protein  (cytosol)
   Genes: MILNIBAC_01100 and MILNIBAC_02466

203. Fatty-acyl-ACP hydrolase
   Dodecanoyl-ACP (n-C12:0ACP) + H2O => Acyl carrier protein + dodecanoate + hydron  (cytosol)
   Genes: MILNIBAC_01761

204. 2-acyl-glycerophospho-ethanolamine acyltransferase (n-C12:0)
   2-Acyl-sn-glycero-3-phosphoethanolamine (n-C12:0) + ATP(4-) + dodecanoate => adenosine 5'-monophosphate(2-) + Phosphatidylethanolamine (didodecanoyl, n-C12:0) + diphosphate(3-)  (cytosol)
   Genes: MILNIBAC_03717

205. 2-acyl-glycerophospho-glycerol acyltransferase (n-C12:0)
   2-Acyl-sn-glycero-3-phosphoglycerol (n-C12:0) + ATP(4-) + dodecanoate => adenosine 5'-monophosphate(2-) + Phosphatidylglycerol (didodecanoyl, n-C12:0) + diphosphate(3-)  (cytosol)
   Genes: MILNIBAC_03717

206. Enoyl-[acyl-carrier-protein] reductase (NADH) (n-C16:0)
   hydron + NADH(2-) + Trans-Hexadec-2-enoyl-[acyl-carrier protein] => NAD(1-) + Palmitoyl-ACP (n-C16:0ACP)  (cytosol)
   Genes: MILNIBAC_00862

207. Fatty-acyl-ACP hydrolase
   H2O + Palmitoyl-ACP (n-C16:0ACP) => Acyl carrier protein + hydron + hexadecanoate  (cytosol)
   Genes: MILNIBAC_01761

208. Enoyl-[acyl-carrier-protein] reductase (NADPH) (n-C14:0)
   hydron + NADPH(4-) + Trans-Tetradec-2-enoyl-[acyl-carrier protein] => Myristoyl-ACP (n-C14:0ACP) + NADP(3-)  (cytosol)
   Genes: MILNIBAC_00862

209. Acyl-(acyl carrier protein):phosphate acyltransferase (C14:0)
   hydron + Myristoyl-ACP (n-C14:0ACP) + phosphate => Acyl carrier protein + Tetradecanoyl-phosphate (n-C14:0)  (cytosol)
   Genes: MILNIBAC_01100 and MILNIBAC_01104

210. Acyl-phosphate:glycerol-3-phosphate acyltransferase (C14:0)
   sn-glycerol 3-phosphate(2-) + Tetradecanoyl-phosphate (n-C14:0) => 1-tetradecanoyl-sn-glycerol 3-phosphate + hydron + phosphate  (cytosol)
   Genes: MILNIBAC_03473

211. Phosphatidylserine decarboxylase (n-C12:0)
   hydron + Phosphatidylserine (didodecanoyl, n-C12:0) => CO2 + Phosphatidylethanolamine (didodecanoyl, n-C12:0)  (cytosol)
   Genes: MILNIBAC_02348

212. Enoyl-[acyl-carrier-protein] reductase (NADH) (n-C4:0)
   But-2-enoyl-[acyl-carrier protein] + hydron + NADH(2-) => Butyryl-ACP (n-C4:0ACP) + NAD(1-)  (cytosol)
   Genes: MILNIBAC_00862

213. glyceraldehyde-3-phosphate dehydrogenase
   glyceraldehyde 3-phosphate(2-) + NAD(1-) + phosphate <=> 3-phosphonato-D-glyceroyl phosphate(4-) + hydron + NADH(2-)  (cytosol)
   Genes: MILNIBAC_00703

214. Phosphatidylserine decarboxylase (n-C18:1)
   hydron + Phosphatidylserine (dioctadec-11-enoyl, n-C18:1) => CO2 + Phosphatidylethanolamine (dioctadec-11-enoyl, n-C18:1)  (cytosol)
   Genes: MILNIBAC_02348

215. Cyclopropane fatty acid synthase (Phosphatidylethanolamine, n-C18:0)
   2 (S)-S-adenosyl-L-methionine + Phosphatidylethanolamine (dioctadec-11-enoyl, n-C18:1) => 2 S-adenosyl-L-homocysteine zwitterion + Cyclopropane phosphatidylethanolamine (dioctadec-11,12-cyclo-anoyl, n-C18:0 cyclo) + 2 hydron  (cytosol)
   Genes: MILNIBAC_00480

216. Enoyl-[acyl-carrier-protein] reductase (NADH) (n-C6:0)
   hydron + NADH(2-) + Trans-Hex-2-enoyl-[acyl-carrier protein] => Hexanoyl-ACP (n-C6:0ACP) + NAD(1-)  (cytosol)
   Genes: MILNIBAC_00862

217. 2-dehydro-3-deoxy-D-gluconate:NAD+ 5-oxidoreductase
   2-dehydro-3-deoxy-D-gluconate + NAD(1-) => Ecoli_panGEMs__C04349 + hydron + NADH(2-)  (cytosol)
   Genes: MILNIBAC_02296

218. Enoyl-[acyl-carrier-protein] reductase (NADH) (n-C8:0)
   hydron + NADH(2-) + Trans-Oct-2-enoyl-[acyl-carrier protein] => NAD(1-) + Octanoyl-ACP (n-C8:0ACP)  (cytosol)
   Genes: MILNIBAC_00862

219. Lipoyl(octanoyl) transferase
   hydron + Octanoyl-ACP (n-C8:0ACP) => Acyl carrier protein + Octanoate (protein bound)  (cytosol)
   Genes: MILNIBAC_01557

220. Gamma-hydroxybutyrate dehydrogenase (NADH)
   hydron + NADH(2-) + 4-oxobutanoate <=> Gamma-hydroxybutyrate + NAD(1-)  (cytosol)
   Genes: GAP

221. NADH peroxidase, EC 1.11.1.1
   hydrogen peroxide + hydron + NADH(2-) => 2 H2O + NAD(1-)  (cytosol)
   Genes: MILNIBAC_01580 and MILNIBAC_01581

222. Pyruvate synthase
   coenzyme A(4-) + 2 Flavodoxin semi oxidized + pyruvate <=> acetyl-CoA(4-) + CO2 + 2 Flavodoxin reduced + hydron  (cytosol)
   Genes: (MILNIBAC_00737 and MILNIBAC_01506) or (MILNIBAC_00737 and MILNIBAC_03649)

223. 2C-methyl-D-erythritol 2,4 cyclodiphosphate dehydratase
   2-C-methyl-D-erythritol 2,4-cyclic diphosphate(2-) + 2 Flavodoxin reduced + hydron => 2 Flavodoxin semi oxidized + (2E)-4-hydroxy-3-methylbut-2-enyl diphosphate(3-) + H2O  (cytosol)
   Genes: (MILNIBAC_04018 and MILNIBAC_03649) or (MILNIBAC_04018 and MILNIBAC_01506)

224. Flavodoxin reductase (NADPH)
   2 Flavodoxin semi oxidized + NADPH(4-) => 2 Flavodoxin reduced + hydron + NADP(3-)  (cytosol)
   Genes: (MILNIBAC_02595 and MILNIBAC_03649) or (MILNIBAC_02595 and MILNIBAC_01506)

225. Ribonucleoside-triphosphate reductase (ATP) (flavodoxin)
   ATP(4-) + 2 Flavodoxin reduced + 2 hydron => dATP(4-) + 2 Flavodoxin semi oxidized + H2O  (cytosol)
   Genes: (MILNIBAC_02595 and MILNIBAC_01506 and MILNIBAC_02267 and MILNIBAC_02268) or (MILNIBAC_02595 and MILNIBAC_03649 and MILNIBAC_02267 and MILNIBAC_02268) or (MILNIBAC_01506 and MILNIBAC_02267) or (MILNIBAC_03649 and MILNIBAC_02267)

226. Ribonucleoside-triphosphate reductase (GTP) (flavodoxin)
   2 Flavodoxin reduced + GTP(4-) + 2 hydron => dGTP(4-) + 2 Flavodoxin semi oxidized + H2O  (cytosol)
   Genes: (MILNIBAC_02595 and MILNIBAC_03649 and MILNIBAC_02267 and MILNIBAC_02268) or (MILNIBAC_03649 and MILNIBAC_02267) or (MILNIBAC_02595 and MILNIBAC_01506 and MILNIBAC_02267 and MILNIBAC_02268) or (MILNIBAC_01506 and MILNIBAC_02267)

227. Ribonucleoside-triphosphate reductase (CTP) (flavodoxin)
   CTP(4-) + 2 Flavodoxin reduced + 2 hydron => dCTP(4-) + 2 Flavodoxin semi oxidized + H2O  (cytosol)
   Genes: (MILNIBAC_02595 and MILNIBAC_01506 and MILNIBAC_02267 and MILNIBAC_02268) or (MILNIBAC_02595 and MILNIBAC_03649 and MILNIBAC_02267 and MILNIBAC_02268) or (MILNIBAC_03649 and MILNIBAC_02267) or (MILNIBAC_01506 and MILNIBAC_02267)

228. Ribonucleoside-triphosphate reductase (UTP) (flavodoxin)
   2 Flavodoxin reduced + 2 hydron + UTP(4-) => dUTP(4-) + 2 Flavodoxin semi oxidized + H2O  (cytosol)
   Genes: (MILNIBAC_02595 and MILNIBAC_01506 and MILNIBAC_02267 and MILNIBAC_02268) or (MILNIBAC_02595 and MILNIBAC_03649 and MILNIBAC_02267 and MILNIBAC_02268) or (MILNIBAC_01506 and MILNIBAC_02267) or (MILNIBAC_03649 and MILNIBAC_02267)

229. 3-Oxo-glutaryl-[ACP] methyl ester synthase
   hydron + Malonyl-[acyl-carrier protein] + malonyl-CoA methyl ester(4-) => CO2 + coenzyme A(4-) + 3-Oxo-glutaryl-[acyl-carrier protein] methyl ester  (cytosol)
   Genes: MILNIBAC_01103

230. 3-Oxo-glutaryl-[ACP] methyl ester reductase
   hydron + NADPH(4-) + 3-Oxo-glutaryl-[acyl-carrier protein] methyl ester => 3-Hydroxyglutaryl-[acyl-carrier protein] methyl ester + NADP(3-)  (cytosol)
   Genes: MILNIBAC_01101

231. 3-Oxo-glutaryl-[ACP] methyl ester dehydratase
   3-Hydroxyglutaryl-[acyl-carrier protein] methyl ester => Enoylglutaryl-[acyl-carrier protein] methyl ester + H2O  (cytosol)
   Genes: MILNIBAC_01963

232. Enoylglutaryl-[ACP] methyl ester reductase
   Enoylglutaryl-[acyl-carrier protein] methyl ester + hydron + NADPH(4-) => Glutaryl-[acyl-carrier protein] methyl ester + NADP(3-)  (cytosol)
   Genes: MILNIBAC_00862

233. 3-Oxo-pimeloyl-[ACP] methyl ester synthase
   Glutaryl-[acyl-carrier protein] methyl ester + hydron + Malonyl-[acyl-carrier protein] => Acyl carrier protein + CO2 + 3-Oxo-pimeloyl-[acyl-carrier protein] methyl ester  (cytosol)
   Genes: MILNIBAC_04191

234. 3-Oxo-pimeloyl-[ACP] methyl ester reductase
   hydron + NADPH(4-) + 3-Oxo-pimeloyl-[acyl-carrier protein] methyl ester => 3-Hydroxypimeloyl-[acyl-carrier protein] methyl ester + NADP(3-)  (cytosol)
   Genes: MILNIBAC_01101

235. 3-Oxo-pimeloyl-[ACP] methyl ester dehydratase
   3-Hydroxypimeloyl-[acyl-carrier protein] methyl ester => Enoylpimeloyl-[acyl-carrier protein] methyl ester + H2O  (cytosol)
   Genes: MILNIBAC_01963

236. Enoylpimeloyl-[ACP] methyl ester reductase
   Enoylpimeloyl-[acyl-carrier protein] methyl ester + hydron + NADPH(4-) => NADP(3-) + Pimeloyl-[acyl-carrier protein] methyl ester  (cytosol)
   Genes: MILNIBAC_00862

237. Pimeloyl-[ACP] methyl ester esterase
   H2O + Pimeloyl-[acyl-carrier protein] methyl ester => methanol + Pimeloyl-[acyl-carrier protein]  (cytosol)
   Genes: MILNIBAC_03137

238. 8-amino-7-oxononanoate synthase
   L-alanine + Pimeloyl-[acyl-carrier protein] => (8S)-8-amino-7-oxononanoic acid zwitterion + Acyl carrier protein + CO2  (cytosol)
   Genes: MILNIBAC_01417

239. 3-hydroxy-2,4-pentadione 5-phosphate thiolase
   coenzyme A(4-) + 3-hydroxy-5-phosphonooxypentane-2,4-dione => acetyl-CoA(4-) + glycerone phosphate(2-)  (cytosol)
   Genes: MILNIBAC_00598

240. DTDP-4-amino-4,6-dideoxy-D-glucose acetyltransferase
   acetyl-CoA(4-) + DTDP-4-amino-4,6-dideoxy-D-galactose => coenzyme A(4-) + DTDP-4-acetamido-4,6-dideoxy-D-galactose + hydron  (cytosol)
   Genes: MILNIBAC_02737

241. DTDP-N-4-acetamido-4,6-dideoxy-D-galactose transferase
   DTDP-4-acetamido-4,6-dideoxy-D-galactose + beta-D-ManNAcA-(1->4)-alpha-D-GlcNAc-1-diphospho-ditrans,polycis-undecaprenol(3-) => dTDP(3-) + hydron + alpha-D-FucNAc4-(1->4)-beta-D-ManNAcA-(1->4)-D-GlcNAc-undecaprenyl diphosphate(3-)  (cytosol)
   Genes: MILNIBAC_02734

242. Acyl-(acyl carrier protein):phosphate acyltransferase (C14:1)
   hydron + phosphate + Cis-tetradec-7-enoyl-[acyl-carrier protein] (n-C14:1) => Acyl carrier protein + Tetradecanoyl-phosphate (n-C14:1)  (cytosol)
   Genes: MILNIBAC_01100 and MILNIBAC_01104

243. Acyl-phosphate:glycerol-3-phosphate acyltransferase (C14:1)
   sn-glycerol 3-phosphate(2-) + Tetradecanoyl-phosphate (n-C14:1) => 1-tetradec-7-enoyl-sn-glycerol 3-phosphate + hydron + phosphate  (cytosol)
   Genes: MILNIBAC_03473

244. Acyl-(acyl carrier protein):phosphate acyltransferase (C16:1)
   hydron + Cis-hexadec-9-enoyl-[acyl-carrier protein] (n-C16:1) + phosphate => Acyl carrier protein + Hexadecanoyl-phosphate (n-C16:1)  (cytosol)
   Genes: MILNIBAC_01100 and MILNIBAC_01104

245. Acyl-phosphate:glycerol-3-phosphate acyltransferase (C16:1)
   sn-glycerol 3-phosphate(2-) + Hexadecanoyl-phosphate (n-C16:1) => 1-hexadec-9-enoyl-sn-glycerol 3-phosphate + hydron + phosphate  (cytosol)
   Genes: MILNIBAC_03473

246. ISC [4Fe-4S] Reduction
   FADH2(2-) + 2 hydron + IscU with two bound [2Fe-2S] clusters => FAD + IscU with bound [4Fe-4S] cluster  (cytosol)
   Genes: MILNIBAC_04004

247. ISC [4Fe-4S] Transfer
   4 hydron + IscU with bound [4Fe-4S] cluster => tetra-mu3-sulfido-tetrairon(2+) + IscU scaffold protein  (cytosol)
   Genes: MILNIBAC_04004 and MILNIBAC_04005

248. Iron-sulfur cluster damage (peroxide, spontaneous)
   2 tetra-mu3-sulfido-tetrairon(2+) + hydrogen peroxide + 2 hydron => 2 [3Fe-4S] damaged iron-sulfur cluster + 2 iron(3+) + 2 H2O  (cytosol)
   Genes: none (spontaneous)

249. Iron-sulfur cluster repair
   [3Fe-4S] damaged iron-sulfur cluster + iron(2+) => tetra-mu3-sulfido-tetrairon(2+)  (cytosol)
   Genes: MILNIBAC_02291

250. Iron-sulfur cluster damage (nitrous oxide, spontaneous)
   2 tetra-mu3-sulfido-tetrairon(2+) + 2 hydron + 2 nitric oxide => 2 [3Fe-4S] damaged iron-sulfur cluster + 2 iron(3+) + H2O + dinitrogen oxide  (cytosol)
   Genes: none (spontaneous)

251. ISC [2Fe-2S] regeneration
   [2Fe-1S] desulfurated iron-sulfur cluster + IscS with bound sulfur + IscU scaffold protein => 4 hydron + IscS sulfur acceptor protein + IscU with bound [2Fe-2S] cluster  (cytosol)
   Genes: MILNIBAC_04004 and MILNIBAC_04003

252. ISC [2Fe-2S] Transfer
   4 hydron + IscU with bound [2Fe-2S] cluster => di-mu-sulfido-diiron(2+) + IscU scaffold protein  (cytosol)
   Genes: MILNIBAC_04004 and MILNIBAC_04005

253. ISC [2Fe-2S] Synthesis II
   FADH2(2-) + 2 iron(2+) + 2 IscS with bound sulfur + IscU with bound [2Fe-2S] cluster => FAD + 6 hydron + 2 IscS sulfur acceptor protein + IscU with two bound [2Fe-2S] clusters  (cytosol)
   Genes: MILNIBAC_04003 and MILNIBAC_04004

254. Aminomethyltransferase
   (6S)-5-formyltetrahydrofolate(2-) + hydron => H2O + (6R)-5,10-methenyltetrahydrofolate  (cytosol)
   Genes: MILNIBAC_03632

255. Acyl-(acyl carrier protein):phosphate acyltransferase (C12:0)
   Dodecanoyl-ACP (n-C12:0ACP) + hydron + phosphate => Acyl carrier protein + Dodecanoly-phosphate (n-C12:0)  (cytosol)
   Genes: MILNIBAC_01100 and MILNIBAC_01104

256. Acyl-phosphate:glycerol-3-phosphate acyltransferase (C12:0)
   Dodecanoly-phosphate (n-C12:0) + sn-glycerol 3-phosphate(2-) => 1-lauroyl-sn-glycerol 3-phosphate(2-) + hydron + phosphate  (cytosol)
   Genes: MILNIBAC_03473

257. Acyl-(acyl carrier protein):phosphate acyltransferase (C16:0)
   hydron + Palmitoyl-ACP (n-C16:0ACP) + phosphate => Acyl carrier protein + Hexadecanoyl-phosphate (n-C16:0)  (cytosol)
   Genes: MILNIBAC_01100 and MILNIBAC_01104

258. Acylphosphatase (C16:0)
   H2O + Hexadecanoyl-phosphate (n-C16:0) => 2 hydron + hexadecanoate + phosphate  (cytosol)
   Genes: MILNIBAC_01221

259. Dihydropteridine reductase
   6,7-Dihydropteridine + 3 hydron + NADPH(4-) => NADP(3-) + 5,6,7,8-tetrahydropteridine  (cytosol)
   Genes: MILNIBAC_01611

260. Dihydropteridine reductase (NADH)
   6,7-Dihydropteridine + 3 hydron + NADH(2-) => NAD(1-) + 5,6,7,8-tetrahydropteridine  (cytosol)
   Genes: MILNIBAC_01611

261. Thiazole phosphate synthesis
   ATP(4-) + dehydroglycinate + 1-deoxy-D-xylulose 5-phosphate(2-) + hydron + IscS with bound sulfur + NADPH(4-) => 4-methyl-5-(2-phosphonatooxyethyl)thiazole(2-) + adenosine 5'-monophosphate(2-) + CO2 + 2 H2O + IscS sulfur acceptor protein + NADP(3-) + diphosphate(3-)  (cytosol)
   Genes: MILNIBAC_01742 and MILNIBAC_02525 and MILNIBAC_04003 and MILNIBAC_02522 and MILNIBAC_02523

262. Octanoate non-lipoylated apo domain ligase
   ATP(4-) + hydron + octanoate => adenosine 5'-monophosphate(2-) + Octanoate (protein bound) + diphosphate(3-)  (cytosol)
   Genes: MILNIBAC_02151

263. ATP:L-threonyl,HCO3- adenylyltransferase
   ATP(4-) + hydron + Ecoli_panGEMs__h2co3 + L-threonine zwitterion => Ecoli_panGEMs__C20641 + H2O + diphosphate(3-)  (cytosol)
   Genes: MILNIBAC_03256

264. L-threonylcarbamoyladenylate:adenine37 in tRNA N6-L-threonylcarbamoyltransferase
   Ecoli_panGEMs__C17324 + Ecoli_panGEMs__C20641 => Ecoli_panGEMs__C20751 + adenosine 5'-monophosphate(2-)  (cytosol)
   Genes: MILNIBAC_03468

265. 2-acyl-glycerophospho-glycerol acyltransferase (n-C16:0)
   2-Acyl-sn-glycero-3-phosphoglycerol (n-C16:0) + ATP(4-) + hexadecanoate => adenosine 5'-monophosphate(2-) + Phosphatidylglycerol (dihexadecanoyl, n-C16:0) + diphosphate(3-)  (cytosol)
   Genes: MILNIBAC_03717

266. Lysophospholipase L2 (acyltransferase, 2-acyl-glycerophosphoglycerol, n-C16:0)
   2-Acyl-sn-glycero-3-phosphoglycerol (n-C16:0) + Phosphatidylglycerol (dihexadecanoyl, n-C16:0) => Acyl phosphatidylglycerol (n-C16:0) + sn-glycero-3-phosphoglycerol(1-)  (cytosol)
   Genes: MILNIBAC_02697

267. Lysophospholipase L2 (acyltransferase, 2-acyl-glycerophosphoethanolamine, n-C16:0)
   2-hexadecanoyl-sn-glycero-3-phosphoethanolamine zwitterion + Phosphatidylglycerol (dihexadecanoyl, n-C16:0) => Acyl phosphatidylglycerol (n-C16:0) + glycerophosphatidylethanolamine  (cytosol)
   Genes: MILNIBAC_02697

268. Acyl-phosphate:glycerol-3-phosphate acyltransferase (C16:0)
   sn-glycerol 3-phosphate(2-) + Hexadecanoyl-phosphate (n-C16:0) => 1-palmitoyl-sn-glycerol 3-phosphate(2-) + hydron + phosphate  (cytosol)
   Genes: MILNIBAC_03473

269. Acylphosphatase (C12:0)
   Dodecanoly-phosphate (n-C12:0) + H2O => dodecanoate + 2 hydron + phosphate  (cytosol)
   Genes: MILNIBAC_01221

270. Acylphosphatase (C16:1)
   H2O + Hexadecanoyl-phosphate (n-C16:1) => 2 hydron + palmitoleate + phosphate  (cytosol)
   Genes: MILNIBAC_01221

271. 2-acyl-glycerophospho-ethanolamine acyltransferase (n-C16:1)
   2-Acyl-sn-glycero-3-phosphoethanolamine (n-C16:1) + ATP(4-) + palmitoleate => adenosine 5'-monophosphate(2-) + Phosphatidylethanolamine (dihexadec-9enoyl, n-C16:1) + diphosphate(3-)  (cytosol)
   Genes: MILNIBAC_03717

272. 2-acyl-glycerophospho-glycerol acyltransferase (n-C16:1)
   2-Acyl-sn-glycero-3-phosphoglycerol (n-C16:1) + ATP(4-) + palmitoleate => adenosine 5'-monophosphate(2-) + Phosphatidylglycerol (dihexadec-9-enoyl, n-C16:1) + diphosphate(3-)  (cytosol)
   Genes: MILNIBAC_03717

273. Lysophospholipase L2 (acyltransferase, 2-acyl-glycerophosphoglycerol, n-C16:1)
   2-Acyl-sn-glycero-3-phosphoglycerol (n-C16:1) + Phosphatidylglycerol (dihexadec-9-enoyl, n-C16:1) => Acyl phosphatidylglycerol (n-C16:1) + sn-glycero-3-phosphoglycerol(1-)  (cytosol)
   Genes: MILNIBAC_02697

274. Cyclopropane fatty acid synthase (Phosphatidylglycerol, n-C16:0)
   2 (S)-S-adenosyl-L-methionine + Phosphatidylglycerol (dihexadec-9-enoyl, n-C16:1) => 2 S-adenosyl-L-homocysteine zwitterion + Cyclopropane phosphatidylglycerol (dihexadec-9,10-cyclo-anoyl, n-C16:0 cyclo) + 2 hydron  (cytosol)
   Genes: MILNIBAC_00480

275. Lysophospholipase L2 (acyltransferase, 2-acyl-glycerophosphoethanolamine, n-C16:1)
   2-Acyl-sn-glycero-3-phosphoethanolamine (n-C16:1) + Phosphatidylglycerol (dihexadec-9-enoyl, n-C16:1) => Acyl phosphatidylglycerol (n-C16:1) + glycerophosphatidylethanolamine  (cytosol)
   Genes: MILNIBAC_02697

276. Acylphosphatase (C14:1)
   H2O + Tetradecanoyl-phosphate (n-C14:1) => 2 hydron + phosphate + myristoleate  (cytosol)
   Genes: MILNIBAC_01221

277. 2-acyl-glycerophospho-ethanolamine acyltransferase (n-C14:1)
   2-Acyl-sn-glycero-3-phosphoethanolamine (n-C14:1) + ATP(4-) + myristoleate => adenosine 5'-monophosphate(2-) + Phosphatidylethanolamine (ditetradec-7-enoyl, n-C14:1) + diphosphate(3-)  (cytosol)
   Genes: MILNIBAC_03717

278. 2-acyl-glycerophospho-glycerol acyltransferase (n-C14:1)
   2-Acyl-sn-glycero-3-phosphoglycerol (n-C14:1) + ATP(4-) + myristoleate => adenosine 5'-monophosphate(2-) + Phosphatidylglycerol (ditetradec-7-enoyl, n-C14:1) + diphosphate(3-)  (cytosol)
   Genes: MILNIBAC_03717

279. Lysophospholipase L2 (acyltransferase, 2-acyl-glycerophosphoglycerol, n-C14:1)
   2-Acyl-sn-glycero-3-phosphoglycerol (n-C14:1) + Phosphatidylglycerol (ditetradec-7-enoyl, n-C14:1) => Acyl phosphatidylglycerol (n-C14:1) + sn-glycero-3-phosphoglycerol(1-)  (cytosol)
   Genes: MILNIBAC_02697

280. Lysophospholipase L2 (acyltransferase, 2-acyl-glycerophosphoethanolamine, n-C14:1)
   2-Acyl-sn-glycero-3-phosphoethanolamine (n-C14:1) + Phosphatidylglycerol (ditetradec-7-enoyl, n-C14:1) => Acyl phosphatidylglycerol (n-C14:1) + glycerophosphatidylethanolamine  (cytosol)
   Genes: MILNIBAC_02697

281. acetyl-CoA:L-phenylalanine N-acetyltransferase
   acetyl-CoA(4-) + L-phenylalanine zwitterion => Ecoli_panGEMs__C03519 + coenzyme A(4-)  (cytosol)
   Genes: MILNIBAC_03107

282. Rhamanosyl-N-acetylglucosamyl-undecaprenyl diphosphate O-acetyltransferase (LPS O16 antigen biosynthesis)
   acetyl-CoA(4-) + Rhamanosyl-N-acetylglucosamyl-undecaprenyl diphosphate => O-acetyl-rhamanosyl-N-acetylglucosamyl-undecaprenyl diphosphate + coenzyme A(4-)  (cytosol)
   Genes: GAP